Phenylalanine metabolism in Escherichia coli E110019
Subsystem of AGORA2 Escherichia coli E110019, a genome-scale metabolic model of Escherichia coli E110019, version 2.01. It holds 27 reactions and 35 genes.

1. L-Arogenate hydro-lyase, EC 4.2.1.51
   L-Arogenate + H+ => CO2 + H2O + L-phenylalanine  (cytosol)
   Genes: ECE110019_RS21475
   MetaNetX MNXR8552

2. Phenylalanine Transaminase, EC 2.6.1.1, 2.6.1.42, 2.6.1.5, 2.6.1.57, 2.6.1.58, 2.6.1.9
   2-Oxoglutarate + L-phenylalanine <=> L-glutamate + keto-phenylpyruvate  (cytosol)
   Genes: ECE110019_RS05095 or (unknown gene and ECE110019_RS25490)
   Rhea 25155; KEGG R00694; MetaNetX MNXR102631

3. 3,4-Dihydroxy-L-phenylalanine:2-oxoglutarate aminotransferase
   2 L-dopa + 2 2-Oxoglutarate <=> 2 3-(4-hydroxyphenyl)pyruvate + 2 L-glutamate + O2  (cytosol)
   Genes: WP_000057125.1

4. L-arogenate aminotransferase
   L-Arogenate + 2-Oxoglutarate <=> L-glutamate + Prephenate  (cytosol)
   Genes: WP_001297164.1 or ECE110019_RS02405

5. L-arogenate:2-oxoglutarate aminotransferase, EC 2.6.1.57
   L-Arogenate + Oxaloacetate <=> L-aspartate + Prephenate  (cytosol)
   Genes: ECE110019_RS05095 or ECE110019_RS10795
   MetaNetX MNXR8691

6. prephenate dehydratase, EC 4.2.1.51
   H+ + Prephenate => CO2 + H2O + keto-phenylpyruvate  (cytosol)
   Genes: ECE110019_RS26250 or ECE110019_RS21475
   MetaNetX MNXR4404

7. Phenylpyruvate:Oxygen Oxidoreductase (Hydroxylating, Decarboxylating), EC 1.13.11.27
   O2 + keto-phenylpyruvate => 2-Hydroxyphenylacetate + CO2  (cytosol)
   Genes: ECE110019_RS21470 or ECE110019_RS21470
   Rhea 31110; KEGG R01372; MetaNetX MNXR103126

8. L-Phenylalanine Carboxy-Lyase, EC 4.1.1.28, 4.1.1.53
   H+ + L-phenylalanine => CO2 + 2-phenylethanamine  (cytosol)
   Genes: ECE110019_RS06535 or WP_001005579.1
   Rhea 19720; KEGG R00699; MetaNetX MNXR102650

9. Cinnamate dioxygenase, EC 1.14.12.19, 1.14.12.-
   trans-Cinnamate + H+ + NADH + O2 => cis-3-(3-carboxyethenyl)-3,5-cyclohexadiene-1,2-diol + NAD+  (cytosol)
   Genes: ECE110019_RS07785 or ECE110019_RS07780
   MetaNetX MNXR1169

10. 2,3-dihydroxycinnamate dehydrogenase, EC 1.3.1.87
   cis-3-(3-carboxyethenyl)-3,5-cyclohexadiene-1,2-diol + NAD+ => 2,3-dihydroxicinnamic acid + H+ + NADH  (cytosol)
   Genes: ECE110019_RS07770
   MetaNetX MNXR1546

11. 3-deoxy-D-arabino-heptulosonate 7-phosphate synthetase, EC 4.1.2.15
   D-Erythrose 4-phosphate + H2O + Phosphoenolpyruvate => 2-Dehydro-3-deoxy-D-arabino-heptonate 7-phosphate + phosphate  (cytosol)
   Genes: unknown genes and (ECE110019_RS13995 or ECE110019_RS26240 or ECE110019_RS11125)
   MetaNetX MNXR1486

12. 3-dehydroquinate synthase, EC 4.2.3.4
   2-Dehydro-3-deoxy-D-arabino-heptonate 7-phosphate => 3-Dehydroquinate + phosphate  (cytosol)
   Genes: WP_000439846.1 or ECE110019_RS10040
   MetaNetX MNXR1594

13. 3-dehydroquinate dehydratase, irreversible, EC 4.2.1.10
   3-Dehydroquinate => 3-Dehydroshikimate + H2O  (cytosol)
   Genes: ECE110019_RS11190
   MetaNetX MNXR55233

14. shikimate dehydrogenase, EC 1.1.1.25
   3-Dehydroshikimate + H+ + NADPH <=> NADP+ + Shikimate  (cytosol)
   Genes: ECE110019_RS25440 or ECE110019_RS11195 or WP_000451238.1 or WP_000383469.1
   MetaNetX MNXR55917

15. shikimate:NAD+ 3-oxidoreductase
   NAD+ + Shikimate <=> 3-Dehydroshikimate + H+ + NADH  (cytosol)
   Genes: WP_000383469.1

16. shikimate kinase, EC 2.7.1.71
   ATP + Shikimate => ADP + H+ + Shikimate 5-phosphate  (cytosol)
   Genes: ECE110019_RS10045 or ECE110019_RS09310 or (WP_000818618.1 or WP_000193393.1)
   MetaNetX MNXR4842

17. 3-phosphoshikimate 1-carboxyvinyltransferase, EC 2.5.1.19
   Phosphoenolpyruvate + Shikimate 5-phosphate <=> 5-O-(1-Carboxyvinyl)-3-phosphoshikimate + phosphate  (cytosol)
   Genes: ECE110019_RS20925
   MetaNetX MNXR4464

18. chorismate synthase, EC 4.2.3.5
   5-O-(1-Carboxyvinyl)-3-phosphoshikimate => chorismate + phosphate  (cytosol)
   Genes: ECE110019_RS15125 or WP_000918470.1
   MetaNetX MNXR1160

19. chorismate mutase, EC 5.4.99.5
   chorismate => Prephenate  (cytosol)
   MetaNetX MNXR1159

20. L-quinate:NADP+ 3-oxidoreductase
   NADP+ + Quinate <=> 3-Dehydroquinate + H+ + NADPH  (cytosol)
   Genes: WP_000383469.1

21. Quinate:NAD+ 5-oxidoreductase
   NAD+ + Quinate <=> 3-Dehydroquinate + H+ + NADH  (cytosol)
   Genes: WP_000383469.1

22. Phenylpropanoate Dioxygenase, EC 1.14.12.19
   H+ + NADH + O2 + Phenylpropanoate => cis-3-(3-carboxyethyl)-3,5-cyclohexadiene-1,2-diol + NAD+  (cytosol)
   Genes: ECE110019_RS07785 or ECE110019_RS07780 or (ECE110019_RS07765 and ECE110019_RS07775)
   MetaNetX MNXR4410

23. 2,3-dihydroxyphenylpropionate dehydrogenase, EC 1.3.1.87
   cis-3-(3-carboxyethyl)-3,5-cyclohexadiene-1,2-diol + NAD+ => 3-(2,3-Dihydroxyphenyl)propanoate + H+ + NADH  (cytosol)
   Genes: ECE110019_RS07770
   MetaNetX MNXR1582

24. Phenylacetaldehyde:NAD+ Oxidoreductase Phenylalanine Metabolism Styrene Degradation, EC 1.2.1.5
   H2O + NAD+ + phenylacetaldehyde => 2 H+ + NADH + phenylacetate  (cytosol)
   Genes: ECE110019_RS01345
   MetaNetX MNXR652

25. Phenylacetate Coenzyme A Ligase, EC 6.2.1.30
   ATP + CoA + phenylacetate => AMP + phenylacetyl-CoA(4-) + Diphosphate  (cytosol)
   Genes: ECE110019_RS01280
   Rhea 20959; KEGG R02539; MetaNetX MNXR102315

26. predicted multicomponent oxygenase/reductase subunit for phenylacetic acid degradation, EC 1.14.13.149
   H2O + O2 + phenylacetyl-CoA(4-) => cis-dihydrodiol derivative of phenylacetyl-CoA  (cytosol)

27. Beta-ketoadipyl-CoA thiolase, EC 2.3.1.16
   CoA + cis-dihydrodiol derivative of phenylacetyl-CoA + H2O => Acetyl-CoA + 3-hydroxyadipyl-CoA  (cytosol)

Genes: ECE110019_RS21475, ECE110019_RS15125, WP_000918470.1, ECE110019_RS07785, ECE110019_RS07780, ECE110019_RS13995, ECE110019_RS26240, ECE110019_RS11125, ECE110019_RS07770, WP_000057125.1, WP_000439846.1, ECE110019_RS10040, ECE110019_RS11190, WP_001297164.1, ECE110019_RS02405, ECE110019_RS05095, ECE110019_RS10795, ECE110019_RS01280, ECE110019_RS25490, ECE110019_RS06535, WP_001005579.1, ECE110019_RS26250, ECE110019_RS21470, ECE110019_RS07765, ECE110019_RS07775, ECE110019_RS20925, WP_000383469.1, ECE110019_RS25440, ECE110019_RS11195, WP_000451238.1, ECE110019_RS10045, ECE110019_RS09310, WP_000818618.1, WP_000193393.1, ECE110019_RS01345